seed.pwy523 in an organism or community that the file does not name
Subsystem of Bacillota_E_sp_3 (MetabioinfomicsLab/Sanguineti_2025_code), a genome-scale metabolic model of an organism or community that the file does not name. It holds 5 reactions and 5 genes.

1. (S)-Dihydroorotate amidohydrolase, EC 3.5.2.3
   H2O + S-Dihydroorotate ⇌ H+ + N-Carbamoyl-L-aspartate  (cytosol)
   Genes: mca_mca_bin_173119_contig_108148_2048_3211 or mca_mca_bin_173119_contig_115578_273_1841 or mca_mca_bin_173119_contig_115779_1795_356 or mca_mca_bin_173119_contig_126590_955_2

2. (S)-dihydroorotate:quinone oxidoreductase, EC 1.3.98.1, 1.3.3.1
   S-Dihydroorotate + Ubiquinone-8 → Orotate + Ubiquinol-8  (cytosol)
   Genes: mca_mca_bin_173119_contig_93353_1381_476

3. dihydroorotic acid (menaquinone-8), EC 1.3.98.1, 1.3.3.1
   S-Dihydroorotate + Menaquinone 8 → Orotate + Menaquinol 8  (cytosol)
   Genes: mca_mca_bin_173119_contig_93353_1381_476

4. Fumarate dependent DHORD, EC 1.3.98.1, 1.3.3.1
   Fumarate + S-Dihydroorotate → Succinate + Orotate  (cytosol)
   Genes: mca_mca_bin_173119_contig_93353_1381_476

5. Dihydroorotate dehydrogenase, EC 1.3.98.1, 1.3.3.1
   O2 + S-Dihydroorotate → H2O2 + Orotate  (cytosol)
   Genes: mca_mca_bin_173119_contig_93353_1381_476

Genes: mca_mca_bin_173119_contig_108148_2048_3211, mca_mca_bin_173119_contig_115578_273_1841, mca_mca_bin_173119_contig_115779_1795_356, mca_mca_bin_173119_contig_126590_955_2, mca_mca_bin_173119_contig_93353_1381_476